Achromobacter xylosoxidans GCA_001559195.2 (cristalzucsd/Achromobacter_xylosoxidans), a genome-scale metabolic model of Achromobacter xylosoxidans: subsystems with one or two reactions
The model file names no subsystems; reactions are grouped by the subsystem or pathway that their identifiers have in BiGG, VMH, KEGG or MetaCyc, so a group may be only a fragment of its pathway.

Butanoate metabolism
- H2O + CO2 ⇌ H+ + Bicarbonate in the cytoplasm. HCO3 equilibration reaction (EC 4.2.1.1), encoded by G_AMH07194__46__1 or G_AMH05278__46__1.

Nucleotides and nucleic acids
- O2 + 2 H2O + Urate → Hydrogen peroxide + CO2 + Allantoin in the cytoplasm. Uricase (EC 1.7.3.3), encoded by G_AMH06341__46__1.

Glycine, serine and threonine metabolism
- NAD+ + H2O + Betaine aldehyde → 2 H+ + Glycine betaine + NADH in the cytoplasm. Betaine-aldehyde dehydrogenase (EC 1.2.1.8), encoded by G_AMH07518__46__2.

Alternate Carbon and Nitrogen source, Amines and Polyamines Metabolism
- NADP+ + H2O + Betaine aldehyde → 2 H+ + Glycine betaine + NADPH in the cytoplasm. Betaine-aldehyde dehydrogenase (EC 1.2.1.8), encoded by G_AMH07518__46__2.

Sulfite metabolism
- Hydrogen cyanide + Thiosulfate → Thiocyanate + H+ + Sulfite in the cytoplasm. Cyanide sulfurtransferase (EC 2.8.1.1), encoded by G_AMH06423__46__1 or G_AMH07168__46__1.

ROS Detoxification
- 2 H+ + 2 Superoxide anion → O2 + Hydrogen peroxide in the cytoplasm. Superoxide dismutase (EC 1.15.1.1), encoded by G_AMH04117__46__1 or G_AMH04117__46__1 or G_AMH04364__46__1 or G_AUZ20400__46__1.
- 2 Hydrogen peroxide → O2 + 2 H2O in the cytoplasm. Catalase (EC 1.11.1.21, 1.11.1.6), encoded by G_AUZ18529__46__1 or G_AMH05555__46__1 or G_AMH05555__46__1.

Other Amino Acid Metabolism
- NAD+ + Choline → H+ + Betaine aldehyde + NADH in the cytoplasm. Choline dehydrogenase (EC 1.1.1.1), encoded by G_AMH07052__46__1 or G_AMH04825__46__1 or G_AUZ19152__46__1.

Alternate Carbon
- S-Adenosyl-L-methionine + Trans-Aconitate → S-Adenosyl-L-homocysteine + E-3-carboxy-2-pentenedioate 6-methyl ester in the cytoplasm. Trans-aconitate methyltransferase (EC 2.1.1.144), encoded by G_AUZ18846__46__1.
- Trans-Aconitate ⇌ Cis-Aconitate in the cytoplasm. Aconitate isomerase (spontaneous) (EC 5.3.3.7), spontaneous (no gene).

Biomass and maintenance functions
- ATP + H2O → H+ + ADP + Phosphate in the cytoplasm. ATP maintenance requirement (EC 3.6.1.5, 3.6.3.34, 3.6.3.20, 3.6.3.53, 3.6.3.8, 3.6.3.32, 3.6.4.12, 3.6.3.48, 3.6.3.40, 3.6.3.9, 3.6.3.23, 3.6.3.22, 3.6.3.54, 3.6.3.1, 3.6.1.8, 3.6.3.29, 3.6.3.17, 3.6.3.50, 3.6.3.39, 3.6.3.19, 3.6.3.4, 3.6.3.35, 3.6.3.16, 3.6.4.4, 3.6.3.37, 3.6.4.8, 3.6.3.31, 3.6.3.6, 3.6.4.5, 3.6.3.52, 3.6.3.2, 3.6.3.14, 3.6.3.51, 3.6.3.25, 3.6.3.38, 3.6.3.33, 3.6.3.43, 3.6.4.10, 3.6.4.13, 3.6.3.3, 3.6.3.10, 3.6.3.24, 3.6.3.44, 3.6.3.15, 3.6.3.5, 3.6.1.3, 3.6.1.15, 3.6.4.2, 3.6.4.3, 3.6.3.42, 3.6.3.11, 3.6.3.28, 3.6.3.30, 3.6.4.1, 3.6.4.11, 3.6.3.47, 3.6.4.6, 3.6.3.36, 3.6.3.21, 3.6.3.12, 3.6.3.18, 3.6.3.26, 3.6.3.27, 3.6.3.7, 3.6.4.9, 3.6.4.7, 3.6.3.46, 3.6.3.41, 3.6.3.49), no gene assigned.
- ATP + H2O → H+ + ADP + Phosphate in the cytoplasm. Nucleoside-triphosphatase (ATP) (EC 3.6.1.5, 3.6.3.34, 3.6.3.20, 3.6.3.53, 3.6.3.8, 3.6.3.32, 3.6.4.12, 3.6.3.48, 3.6.3.40, 3.6.3.9, 3.6.3.23, 3.6.3.22, 3.6.3.54, 3.6.3.1, 3.6.1.8, 3.6.3.29, 3.6.3.17, 3.6.3.50, 3.6.3.39, 3.6.3.19, 3.6.3.4, 3.6.3.35, 3.6.3.16, 3.6.4.4, 3.6.3.37, 3.6.4.8, 3.6.3.31, 3.6.3.6, 3.6.4.5, 3.6.3.52, 3.6.3.2, 3.6.3.14, 3.6.3.51, 3.6.3.25, 3.6.3.38, 3.6.3.33, 3.6.3.43, 3.6.4.10, 3.6.4.13, 3.6.3.3, 3.6.3.10, 3.6.3.24, 3.6.3.44, 3.6.3.15, 3.6.3.5, 3.6.1.3, 3.6.1.15, 3.6.4.2, 3.6.4.3, 3.6.3.42, 3.6.3.11, 3.6.3.28, 3.6.3.30, 3.6.4.1, 3.6.4.11, 3.6.3.47, 3.6.4.6, 3.6.3.36, 3.6.3.21, 3.6.3.12, 3.6.3.18, 3.6.3.26, 3.6.3.27, 3.6.3.7, 3.6.4.9, 3.6.4.7, 3.6.3.46, 3.6.3.41, 3.6.3.49), encoded by G_AUZ19745__46__1 or G_AMH06150__46__1.

Selenoamino acid metabolism
- ATP + H2O + Selenide → Phosphate + AMP + Selenophosphate in the cytoplasm. Selenophosphate synthase (EC 2.7.9.3), encoded by G_AMH05763__46__1.

Cofactor and Prosthetic Group Metabolism
- Hydrogen peroxide + Reduced thioredoxin → Oxidized thioredoxin + 2 H2O in the cytoplasm. Hydrogen peroxide reductase (thioredoxin) (EC 1.11.1.15, 1.11.1.16), encoded by (G_AMH06258__46__1 and G_AMH06259__46__1) or G_AUZ20461__46__1 or G_AUZ20085__46__1 or G_AUZ20121__46__1 or G_AMH04350__46__1 or G_AUZ20113__46__1.

Iron uptake and metabolism
- 2 Flavodoxin semi oxidized + NADPH → 2 Flavodoxin reduced + H+ + NADP+ in the cytoplasm. Flavodoxin reductase (NADPH), encoded by G_AMH06275__46__1.

Benzoate degradation
- 3-Oxoadipyl-CoA + CoA → Acetyl-CoA + Succinyl-CoA in the cytoplasm. 3-oxoadipyl-CoA thiolase (EC 2.3.1.16, 2.3.1.174), encoded by G_AMH05642__46__1 or G_AMH06791__46__1 or G_AMH04126__46__1 or G_AMH04293__46__1 or G_AMH04420__46__1 or G_AMH04426__46__1 or G_AMH04570__46__1 or G_AUZ18612__46__1 or G_AMH04728__46__1 or G_AMH04363__46__1.

Glutathione metabolism
- 2 Reduced glutathione + Hydrogen peroxide → 2 H2O + Oxidized glutathione in the cytoplasm. Glutathione peridoxase (EC 1.11.1.9), encoded by G_AUZ20085__46__1.

Terpenoid backbone biosynthesis
- Hydroxymethylglutaryl CoA → Acetyl-CoA + Acetoacetate in the cytoplasm. Hydroxymethylglutaryl-CoA lyase (EC 4.1.3.4), encoded by G_AMH05348__46__1.

Riboflavin metabolism
- H2O + FMN → Phosphate + Riboflavin in the cytoplasm. Acid phosphatase (FMN) (EC 3.1.3.102, 3.1.3.2), encoded by G_AUZ18620__46__1.